One subsystem of AGORA2 Escherichia coli KTE83, a genome-scale metabolic model of Escherichia coli KTE83, version 2.01: 30 reactions and 40 genes.

1. homoserine O-succinyltransferase, EC 2.3.1.46
   L-homoserine + Succinyl-CoA -> CoA + O-Succinyl-L-homoserine  (cytosol)
   Genes: 1182689.3.4609.peg

2. O-succinylhomoserine lyase reversible, EC 4.2.99.9
   L-cysteine + O-Succinyl-L-homoserine <-> L-cystathionine + H+ + Succinate  (cytosol)
   Genes: A1W1_RS00150 or WP_001309892.1

3. cystathionine b-lyase, EC 4.4.1.8
   L-cystathionine + H2O -> L-homocysteine + Ammonium + Pyruvate  (cytosol)
   Genes: 1182689.3.3558_18.peg

4. Adenosylhomocysteinase, EC 3.3.1.1
   S-Adenosyl-L-homocysteine + H2O <-> Adenosine + L-homocysteine  (cytosol)
   Genes: WP_001007148.1

5. Cystathionine Beta-Synthase, EC 4.2.1.22
   L-homocysteine + L-serine -> L-cystathionine + H2O  (cytosol)
   Genes: 1182689.3.2833_5.peg or 1182689.3.2839_5.peg

6. Methionine Synthase, EC 2.1.1.13
   5-Methyltetrahydrofolate + L-homocysteine -> H+ + L-methionine + 5,6,7,8-Tetrahydrofolate  (cytosol)
   Genes: 1182689.3.4615.peg

7. Methionine Adenosyltransferase, EC 2.5.1.6
   ATP + H2O + L-methionine -> S-Adenosyl-L-methionine + phosphate + Diphosphate  (cytosol)
   Genes: A1W1_RS05590

8. Methyltransferase, EC 2.1.1.-
   5 Methyltetrahydropteroyltri L glutamate + S-Adenosyl-L-homocysteine + H+ <-> S-Adenosyl-L-methionine + Tetrahydropteroyltri L glutamate  (cytosol)
   Genes: WP_000153949.1 or A1W1_RS00700

9. S-adenosyl-L-methionine:(S)-coclaurine-N-methyltransferase
   S-Adenosyl-L-methionine + (S)-Coclaurine <-> S-Adenosyl-L-homocysteine + H+ + (S)-N-Methylcoclaurine  (cytosol)
   Genes: WP_001286583.1 or A1W1_RS13270

10. S-adenosylhomocysteine nucleosidase reversible, EC 3.2.2.9
   S-Adenosyl-L-homocysteine + H2O <-> Adenine + S-Ribosyl-L-homocysteine  (cytosol)
   Genes: A1W1_RS21325 and A1W1_RS21325

11. S-ribosylhomocysteine cleavage enzyme, EC 4.4.1.21
   S-Ribosyl-L-homocysteine -> 4,5-dihydroxy-2,3-pentanedione + L-homocysteine  (cytosol)
   Genes: A1W1_RS06945 or WP_001130211.1

12. 5 methyltetrahydropteroyltriglutamate homocysteine S methyltransferase, EC 2.1.1.14
   5 Methyltetrahydropteroyltri L glutamate + L-homocysteine -> L-methionine + Tetrahydropteroyltri L glutamate  (cytosol)
   Genes: 1182689.3.4428_18.peg

13. methionine g lyase, EC 4.4.1.11
   H2O + L-methionine -> 2-Oxobutanoate + Methanethiol + Ammonium  (cytosol)
   Genes: A1W1_RS11210

14. O-succinylhomoserine lyase (elimination), reversible, EC 4.2.99.9
   H2O + O-Succinyl-L-homoserine <-> 2-Oxobutanoate + H+ + Ammonium + Succinate  (cytosol)
   Genes: A1W1_RS00150 or WP_001309892.1

15. L-methionine methanethiol-lyase
   L-methionine <-> 2-Aminobut-2-enoate + Methanethiol  (cytosol)
   Genes: A1W1_RS11210

16. L-methionine-S-oxide reductase, reversible, EC 1.8.4.13, 1.8.4.14
   L-Methionine Sulfoxide + Reduced thioredoxin <-> H2O + L-methionine + Oxidized thioredoxin  (cytosol)
   Genes: A1W1_RS23165

17. cysteine synthase (Thiosulfate), EC 2.5.1.47
   O-Acetyl-L-serine + Reduced thioredoxin + thiosulfate(2-) <-> Acetate + L-cysteine + H+ + Sulfite + Oxidized thioredoxin  (cytosol)
   Genes: A1W1_RS08230

18. Cysteine Desulfhydrase, EC 4.4.1.1
   L-cysteine + H2O -> Hydrogen sulfide + Ammonium + Pyruvate  (cytosol)
   Genes: WP_001530871.1 or A1W1_RS04910

19. cysteine synthase, EC 2.5.1.47
   O-Acetyl-L-serine + Hydrogen sulfide -> Acetate + L-cysteine + H+  (cytosol)
   Genes: 1182689.3.2833_5.peg or 1182689.3.2839_5.peg

20. Cysteine Transaminase, EC 2.6.1.1, 2.6.1.3
   2-Oxoglutarate + L-cysteine <-> L-glutamate + 3-mercaptopyruvate  (cytosol)
   Genes: WP_000612044.1

21. 2-keto-4-methylthiobutyrate transamination, EC 2.6.1.5, 2.6.1.57
   2-keto-4-methylthiobutyrate + L-glutamate -> 2-Oxoglutarate + L-methionine  (cytosol)
   Genes: A1W1_RS18610

22. 3-Mercaptopyruvate:Cyanide Sulfurtransferase, EC 2.8.1.2
   3-mercaptopyruvate + Sulfite -> Pyruvate + thiosulfate(2-)  (cytosol)
   Genes: A1W1_RS17525 or WP_000951213.1

23. 3-sulfolactate bisulfite-lyase
   3-Sulfolactate <-> H+ + Pyruvate + Sulfite  (cytosol)
   Genes: WP_001237796.1 or A1W1_RS12530

24. 3-Mercaptolactate:NAD+ Oxidoreductase, EC 1.1.1.27
   3-Mercaptolactate + NAD+ <-> H+ + 3-mercaptopyruvate + NADH  (cytosol)
   Genes: A1W1_RS01845

25. 3-Mercaptopyruvate Sulfurtransferase, EC 2.8.1.2
   hydrogen cyanide + 3-mercaptopyruvate -> H+ + Pyruvate + thiocyanate  (cytosol)
   Genes: A1W1_RS17525 or WP_000951213.1

26. O-Acetyl-L-homoserine succinate-lyase (adding cysteine), EC 2.5.1.48
   O-Acetyl-L-homoserine + L-cysteine -> Acetate + L-cystathionine + H+  (cytosol)
   Genes: 1182689.3.4543.peg

27. S-adenosyl-L-methionine:S-adenosyl-L-methionine 3-amino-3-carboxypropyltransferase
   3 S-Adenosyl-L-methionine <-> 3 5-Methylthioadenosine + 4 H+ + Nicotianamine  (cytosol)
   Genes: A1W1_RS08230

28. RE3009C
   Phosphoadenosine phosphosulfate + Reduced thioredoxin -> 2 H+ + adenosine 3,5-bismonophosphate(4-) + Sulfite + Oxidized thioredoxin  (cytosol)
   Genes: (A1W1_RS06580 and unknown gene) or (WP_000526517.1 or WP_000213028.1 or WP_000534641.1)

29. Serine acetyltransferase (EC 2.3.1.30)
   Acetyl-CoA + L-serine -> O-Acetyl-L-serine + CoA  (cytosol)
   Genes: 1182689.3.321_4.peg or 1182689.3.4204_1.peg

30. L-Serine Ammonia-Lyase Ec:4.3.1.17
   L-serine -> Ammonium + Pyruvate  (cytosol)
   Genes: WP_000622115.1 or ((A1W1_RS06405 or A1W1_RS04390 or A1W1_RS11720) and (A1W1_RS11720 or A1W1_RS04390 or A1W1_RS06405))

Genes: WP_000153949.1, A1W1_RS00700, WP_001007148.1, A1W1_RS21325, WP_001286583.1, A1W1_RS13270, A1W1_RS08230, WP_001530871.1, A1W1_RS04910, 1182689.3.2833_5.peg, 1182689.3.2839_5.peg, WP_000612044.1, 1182689.3.3558_18.peg, A1W1_RS17525, WP_000951213.1, 1182689.3.4609.peg, A1W1_RS01845, A1W1_RS05590, 1182689.3.4543.peg, A1W1_RS11210, 1182689.3.4615.peg, A1W1_RS23165, 1182689.3.4428_18.peg, A1W1_RS06580, WP_000526517.1, WP_000213028.1, WP_000534641.1, A1W1_RS06945, WP_001130211.1, 1182689.3.321_4.peg, 1182689.3.4204_1.peg, A1W1_RS00150, WP_001309892.1, WP_001237796.1, A1W1_RS12530, A1W1_RS18610, WP_000622115.1, A1W1_RS06405, A1W1_RS04390, A1W1_RS11720

Subsystem: Methionine and cysteine metabolism